One subsystem of AGORA2 Salmonella enterica subsp enterica serovar Enteritidis str 13 1, a genome-scale metabolic model of Salmonella enterica subsp enterica serovar Enteritidis str 13 1, version 2.01: 19 reactions and 26 genes.

reaction | equation | compartment | EC | gene rule | PMID
ATP phosphoribosyltransferase | ATP + 5-Phospho-alpha-D-ribose 1-diphosphate -> Diphosphate + 1-(5-Phosphoribosyl)-ATP | cytosol | 2.4.2.17 | 696866.4.4774_1.peg | -
phosphoribosyl-ATP pyrophosphatase | H2O + 1-(5-Phosphoribosyl)-ATP -> H+ + Diphosphate + 1-(5-Phosphoribosyl)-AMP | cytosol | 3.6.1.31 | 696866.4.782_5_4.peg | -
phosphoribosyl-AMP cyclohydrolase | H2O + 1-(5-Phosphoribosyl)-AMP -> 1-(5-Phosphoribosyl)-5-[(5-phosphoribosylamino)methylideneamino]imidazole-4-carboxamide | cytosol | 3.5.4.19 | 696866.4.782_5_4.peg | -
1-(5-phosphoribosyl)-5-[(5-phosphoribosylamino)methylideneamino)imidazole-4-carboxamide isomerase | 1-(5-Phosphoribosyl)-5-[(5-phosphoribosylamino)methylideneamino]imidazole-4-carboxamide <-> 5-[(5-phospho-1-deoxyribulos-1-ylamino)methylideneamino]-1-(5-phosphoribosyl)imidazole-4-carboxamide | cytosol | 5.3.1.16 | 696866.4.780_6.peg | -
Imidazole-glycerol-3-phosphate synthase | L-glutamine + 5-[(5-phospho-1-deoxyribulos-1-ylamino)methylideneamino]-1-(5-phosphoribosyl)imidazole-4-carboxamide -> 5-Amino-1-(5-Phospho-D-ribosyl)imidazole-4-carboxamide + D-erythro-1-(Imidazol-4-yl)glycerol 3-phosphate + L-glutamate + H+ | cytosol | 2.4.2.- | 696866.4.779_7.peg | -
imidazoleglycerol-phosphate dehydratase | D-erythro-1-(Imidazol-4-yl)glycerol 3-phosphate -> H2O + 3-(Imidazol-4-yl)-2-oxopropyl phosphate | cytosol | 4.2.1.19 | 696866.4.778_11_8.peg | -
Histidinol-phosphate aminotransferase (EC 2.6.1.9) | 2-Oxoglutarate + L-Histidinol phosphate <-> L-glutamate + 3-(Imidazol-4-yl)-2-oxopropyl phosphate | cytosol | 2.6.1.9 | 696866.4.777_9.peg | -
histidinol-phosphatase | H2O + L-Histidinol phosphate -> L-Histidinol + phosphate | cytosol | 3.1.3.15 | 696866.4.778_11_8.peg | -
histidinol dehydrogenase | H2O + L-Histidinol + 2 NAD+ -> 3 H+ + L-histidine + 2 NADH | cytosol | 1.1.1.23 | 696866.4.4775_15.peg | -
Histidase | L-histidine -> Ammonium + Urocanate | cytosol | 4.3.1.3 | SEE13_RS38115 or WP_001095241.1 | -
Urocanase | H2O + Urocanate -> 4-Imidazolone-5-propanoate | cytosol | 4.2.1.49 | - | -
Imidazolonepropionase | 4-Imidazolone-5-propanoate + H2O -> N-Formimidoyl-L-glutamate + H+ | cytosol | 3.5.2.7 | SEE13_RS38100 or WP_001249485.1 | -
formimidoylglutamase | N-Formimidoyl-L-glutamate + H2O + H+ -> Formamide + L-glutamate | cytosol | 3.5.3.8 | SEE13_RS38105 or SEE13_RS38635 | -
Histidine Decarboxylase | H+ + L-histidine -> CO2 + Histamine | cytosol | 4.1.1.22, 4.1.1.28 | WP_001005548.1 or SEE13_RS27970 | -
L-histidinol:NAD+ oxidoreductase | L-Histidinol + NAD+ <-> H+ + L-Histidinal + NADH | cytosol | - | (SEE13_RS46680 or WP_000009620.1) or (WP_000009620.1 or SEE13_RS46680) | -
L-histidinal:NAD+ oxidoreductase | H2O + L-Histidinal + NAD+ -> 2 H+ + L-histidine + NADH | cytosol | - | (WP_000009620.1 or SEE13_RS46680) or (WP_000009620.1 or SEE13_RS46680) | -
Imidazole Acetaldeyde Dehydrogenase | H2O + imidazole-4-acetaldehyde + NAD+ -> 2 H+ + imidazol-4-ylacetate + NADH | cytosol | 1.2.1.3 | WP_000153505.1 or SEE13_RS27040 or WP_001097684.1 or WP_000183988.1 or WP_001286397.1 | -
iad[c] amidohydrolase | H2O + Indole-3-acetamide -> indole-3-acetate + Ammonium | cytosol | 3.5.1.4 | SEE13_RS24770 or SEE13_RS26315 | -
N-Formyl-L-aspartate amidohydrolase | H2O + N-Formyl-L-aspartate <-> L-aspartate + Formate | cytosol | - | SEE13_RS45330 or WP_000106464.1 | -

Genes: 696866.4.4774_1.peg, SEE13_RS38105, SEE13_RS38635, SEE13_RS38115, WP_001095241.1, WP_001005548.1, SEE13_RS27970, 696866.4.4775_15.peg, SEE13_RS46680, WP_000009620.1, 696866.4.778_11_8.peg, 696866.4.777_9.peg, 696866.4.779_7.peg, WP_000153505.1, SEE13_RS27040, WP_001097684.1, WP_000183988.1, WP_001286397.1, SEE13_RS24770, SEE13_RS26315, SEE13_RS38100, WP_001249485.1, SEE13_RS45330, WP_000106464.1, 696866.4.782_5_4.peg, 696866.4.780_6.peg

Subsystem: Histidine metabolism